Cardiolipin Biosynthesis CL(16:1(9Z)/20:5(5Z,8Z,11Z,14Z,17Z)/22:5(4Z,7Z,10Z,13Z,16Z)/18:4(6Z,9Z,12Z,15Z)) (SMP0285633)

Organism: Mus musculus
Category: Metabolite Pathway / Metabolic

Summary:
Cardiolipin (CL) is an important component of the inner mitochondrial membrane where it constitutes about 20% of the total lipid composition. It is essential for the optimal function of numerous enzymes that are involved in mitochondrial energy metabolism (Wikipedia). Cardiolipin biosynthesis occurs mainly in the mitochondria, but there also exists an alternative synthesis route for CDP-diacylglycerol that takes place in the endoplasmic reticulum. This second route may supplement this pathway. All membrane-localized enzymes are coloured dark green in the image. First, dihydroxyacetone phosphate (or glycerone phosphate) from glycolysis is used by the cytosolic enzyme glycerol-3-phosphate dehydrogenase [NAD(+)] to synthesize sn-glycerol 3-phosphate. Second, the mitochondrial outer membrane enzyme glycerol-3-phosphate acyltransferase esterifies an acyl-group to the sn-1 position of sn-glycerol 3-phosphate to form 1-acyl-sn-glycerol 3-phosphate (lysophosphatidic acid or LPA). Third, the enzyme 1-acyl-sn-glycerol-3-phosphate acyltransferase converts LPA into phosphatidic acid (PA or 1,2-diacyl-sn-glycerol 3-phosphate) by esterifying an acyl-group to the sn-2 position of the glycerol backbone. PA is then transferred to the inner mitochondrial membrane to continue cardiolipin synthesis. Fourth, magnesium-dependent phosphatidate cytidylyltransferase catalyzes the conversion of PA into CDP-diacylglycerol. Fifth, CDP-diacylglycerol--glycerol-3-phosphate 3-phosphatidyltransferase synthesizes phosphatidylglycerophosphate (PGP). Sixth, phosphatidylglycerophosphatase and protein-tyrosine phosphatase dephosphorylates PGP to form phosphatidylglycerol (PG). Last, cardiolipin synthase catalyzes the synthesis of cardiolipin by transferring a phosphatidyl group from a second CDP-diacylglycerol to PG. It requires a divalent metal cation cofactor.

Reactions among these elements:
1. Dihydroxyacetone phosphate + NADH => Glycerol 3-phosphate + NAD; catalysed by Glycerol-3-phosphate dehydrogenase [NAD(+)], cytoplasmic (Gpd1)
2. CDP-DG(16:1(9Z)/20:5(5Z,8Z,11Z,14Z,17Z)) + Glycerol 3-phosphate => PGP(16:1(9Z)/20:5(5Z,8Z,11Z,14Z,17Z)) + Cytidine monophosphate; catalysed by CDP-diacylglycerol--glycerol-3-phosphate 3-phosphatidyltransferase, mitochondrial
3. LysoPA(16:1(9Z)/0:0) + Eicosapentaenoyl-CoA => Coenzyme A + PA(16:1(9Z)/20:5(5Z,8Z,11Z,14Z,17Z)); catalysed by 1-Acyl-sn-glycerol-3-phosphate acyltransferase epsilon

Proteins:
Glycerol-3-phosphate dehydrogenase [NAD(+)], cytoplasmic (Gpd1, P13707); Glycerol-3-phosphate dehydrogenase [NAD(+)], cytoplasmic (Gpd1, Q5DTS5); 1-Acyl-sn-glycerol-3-phosphate acyltransferase epsilon (Agpat5, Q9D1E8); 1-acyl-sn-glycerol-3-phosphate acyltransferase epsilon (Agpat5, Q8CGN6); Phosphatidate cytidylyltransferase 2 (Cds2, Q99L43); Phosphatidate cytidylyltransferase 2 (Cds2, Q6NSU1); CDP-diacylglycerol--glycerol-3-phosphate 3-phosphatidyltransferase, mitochondrial (Pgs1, Q8BHF7); CDP-diacylglycerol--glycerol-3-phosphate 3-phosphatidyltransferase, mitochondrial (Pgs1, Q8R4R7); Phosphatidylglycerophosphatase and protein-tyrosine phosphatase 1 (Ptpmt1, Q66GT5); Phosphatidylglycerophosphatase and protein-tyrosine phosphatase 1 (Ptpmt1, Q9D622); Glycerol-3-phosphate acyltransferase; Cardiolipin synthase

Genes in the diagram:
Gpam, Crls1

Metabolites:
CDP-DG(16:1(9Z)/20:5(5Z,8Z,11Z,14Z,17Z)); Coenzyme A; Cytidine monophosphate; Cytidine triphosphate; Dihydroxyacetone phosphate; Eicosapentaenoyl-CoA; Glycerol 3-phosphate; Hydrogen Ion; LysoPA(16:1(9Z)/0:0); NAD; NADH; PA(16:1(9Z)/20:5(5Z,8Z,11Z,14Z,17Z)); PG(16:0/16:0); PGP(16:1(9Z)/20:5(5Z,8Z,11Z,14Z,17Z)); Phosphate; Pyrophosphate; Water

References:
PMID 3027100, PMID 3755721, PMID 3015943, PMID 1721057, PMID 16682971, PMID 16141072